lane121s003996_shovill (franciscozorrilla/soil_auxo): Nitrogen metabolism
Organism: an organism or community that the file does not name
7 reactions and 3 genes.
The model file names no subsystems; reactions are grouped by the subsystem or pathway that their identifiers have in BiGG, VMH, KEGG or MetaCyc, so a group may be only a fragment of its pathway.

reaction | equation | compartment | EC | gene rule | PMID
ALLTN: Allantoinase | Allantoin + H2O => Allantoate + H+ | cytosol | 3.5.2.5 | - | -
NO3R1bpp: Nitrate reductase (Ubiquinol-8) | Nitrate [periplasm] + Ubiquinol-8 [cytosol] => H2O [periplasm] + Nitrite [periplasm] + Ubiquinone-8 [cytosol] | several | - | - | -
NODOx: Nitric oxide dioxygenase | NADH + 2 Nitric oxide + 2 O2 => H+ + NAD+ + 2 Nitrate | cytosol | 1.14.12.17 | contig00012_8 | -
NODOy: Nitric oxide dioxygenase | NADPH + 2 Nitric oxide + 2 O2 => H+ + NADP+ + 2 Nitrate | cytosol | 1.14.12.17 | contig00012_8 | -
UGLYCH: Ureidoglycolate hydrolase | H2O + 2 H+ + (-)-Ureidoglycolate => CO2 + Glyoxylate + 2 Ammonium | cytosol | 3.5.1.116, 3.5.3.19 | contig00001_172 | -
UREASE: Urea carboxylase | ATP + Bicarbonate + Urea <=> ADP + Allophanate + H+ + Phosphate | cytosol | 6.3.4.6 | contig00010_16 | -
ALPHNH: Allophanate hydrolase | Allophanate + H2O + 3 H+ => 2 CO2 + 2 Ammonium | cytosol | 3.5.1.54 | contig00010_16 | -

Genes: contig00010_16, contig00012_8, contig00001_172